Fatty acid oxidation in Staphylococcus aureus PM1
Subsystem of AGORA2 Staphylococcus aureus PM1, a genome-scale metabolic model of Staphylococcus aureus PM1, version 2.01. It holds 9 reactions and 8 genes.

- Acetyl-CoA + Butanoyl-CoA <-> 3-Oxohexanoyl-CoA + CoA in the cytosol. acetyl-CoA C-acyltransferase (butanoyl-CoA) (r) (EC 2.3.1.16), encoded by (SAPM1_RS11630 or SAPM1_RS09770 or SAPM1_RS12235) or (SAPM1_RS09770 or SAPM1_RS11630). MetaNetX MNXR343.
- Acetyl-CoA + Hexanoyl-CoA (n-C6:0CoA) <-> 3-Oxooctanoyl-CoA + CoA in the cytosol. acetyl-CoA C-acyltransferase (hexanoyl-CoA) (r) (EC 2.3.1.16), encoded by SAPM1_RS11630 or SAPM1_RS12235 or SAPM1_RS09770. MetaNetX MNXR344.
- Acetyl-CoA + Octanoyl-CoA (n-C8:0CoA) <-> 3-Oxodecanoyl-CoA + CoA in the cytosol. acetyl-CoA C-acyltransferase (octanoyl-CoA) (r) (EC 2.3.1.16), encoded by SAPM1_RS11630 or SAPM1_RS12235 or SAPM1_RS09770. MetaNetX MNXR345.
- Acetyl-CoA + Decanoyl-CoA (n-C10:0CoA) <-> 3-Oxododecanoyl-CoA + CoA in the cytosol. acetyl-CoA C-acyltransferase (decanoyl-CoA) (r) (EC 2.3.1.16), encoded by SAPM1_RS11630 or SAPM1_RS09770 or SAPM1_RS12235. MetaNetX MNXR346.
- Acetyl-CoA + Dodecanoyl-CoA (n-C12:0CoA) <-> 3-Oxotetradecanoyl-CoA + CoA in the cytosol. acetyl-CoA C-acyltransferase (dodecanoyl-CoA) (r) (EC 2.3.1.16), encoded by SAPM1_RS11630 or SAPM1_RS12235 or SAPM1_RS09770. MetaNetX MNXR347.
- Acetyl-CoA + Tetradecanoyl-CoA (n-C14:0CoA) <-> 3-oxopalmitoyl-CoA(4-) + CoA in the cytosol. acetyl-CoA C-acyltransferase (tetradecanoyl-CoA) (r) (EC 2.3.1.16), encoded by SAPM1_RS11630 or SAPM1_RS09770 or SAPM1_RS12235. MetaNetX MNXR348.
- Acetyl-CoA + ATP + Bicarbonate -> ADP + H+ + Malonyl-CoA + phosphate in the cytosol. Acetyl Coenzyme A Carboxylase (EC 6.4.1.2), encoded by SAPM1_RS02125 or SAPM1_RS02130. Rhea 11311; KEGG R00742; MetaNetX MNXR95219.
- acyl carrier protein + Malonyl-CoA <-> CoA + Malonyl-[acyl-carrier protein] in the cytosol. Malonyl Coenzyme A-Acp Transacylase (EC 2.3.1.85), encoded by SAPM1_RS07250. MetaNetX MNXR35619.
- acyl carrier protein + Acetyl-CoA <-> Acetyl-ACP + CoA in the cytosol. Acetyl Coenzyme A Acp Transacylase (EC 2.3.1.38), encoded by SAPM1_RS03670 and SAPM1_RS03665. MetaNetX MNXR35617.